One subsystem of EMBL GEMs Parabacteroides distasonis ATCC 8503, a genome-scale metabolic model of Parabacteroides distasonis ATCC 8503: 7 reactions and 4 genes.
The model file names no subsystems; reactions are grouped by the subsystem or pathway that their identifiers have in BiGG, VMH, KEGG or MetaCyc, so a group may be only a fragment of its pathway.

1. Nicotinate-mononucleotide adenylyltransferase, EC 6.3.5.1
   ATP + Deamino-NAD+ + L-Glutamine + H2O => AMP + L-Glutamate + H+ + NAD+ + Diphosphate  (cytosol)
   Genes: WP_011965965.1

2. Nicotinate D-ribonucleotide synthase (ATP), EC 2.7.1.173
   ATP + Nicotinate D-ribonucleoside => ADP + H+ + Nicotinate D-ribonucleotide  (cytosol)
   Genes: WP_011966459.1

3. 5'-nucleotidase, EC 3.1.3.5
   H2O + Nicotinate D-ribonucleotide => Phosphate + Nicotinate D-ribonucleoside  (cytosol)
   Genes: surE

4. Nicotinamide ribonucleotide phosphohydrolase, EC 3.1.3.5
   H2O + NMN => Phosphate + N Ribosylnicotinamide C11H15N2O5  (cytosol)
   Genes: WP_011966459.1 or surE

5. Purine nucleoside phosphorylase, EC 2.4.2.1
   Phosphate + N Ribosylnicotinamide C11H15N2O5 <=> H+ + Nicotinamide + Alpha-D-Ribose 1-phosphate  (cytosol)
   Genes: WP_008779883.1

6. NMN synthetase, EC 2.4.2.12
   H+ + Nicotinamide + 5-Phospho-alpha-D-ribose 1-diphosphate => NMN + Diphosphate  (cytosol)

7. Nucleotide phosphatase, EC 2.4.2.1
   H+ + Nicotinate + Alpha-D-Ribose 1-phosphate => Phosphate + Nicotinate D-ribonucleoside  (cytosol)
   Genes: WP_008779883.1

Genes: WP_011965965.1, WP_011966459.1, surE, WP_008779883.1

Subsystem: NAD Metabolism